A KEGG organism pathway
Organism: Streptomyces sp. RLB1-33 (Prokaryotes > Bacteria > Actinomycetota > Streptomyces)
Genes are placed on KEGG's reference pathway by orthology. The organism may not use every step.

[Reaction sequence 1]
(1) Pyruvate + Thiamin diphosphate => 2-(alpha-Hydroxyethyl)thiamine diphosphate. Pyruvate + Thiamin diphosphate <=> 2-(alpha-Hydroxyethyl)thiamine diphosphate + CO2 (R00014, EC 1.2.4.1). Catalysed by pyruvate dehydrogenase E1 component: aceE (HEP84_18090).
(2) 2-(alpha-Hydroxyethyl)thiamine diphosphate + Enzyme N6-(lipoyl)lysine <=> [Dihydrolipoyllysine-residue acetyltransferase] S-acetyldihydrolipoyllysine + Thiamin diphosphate (R03270, EC 1.2.4.1). Catalysed by pyruvate dehydrogenase E1 component: aceE.
(3) [Dihydrolipoyllysine-residue acetyltransferase] S-acetyldihydrolipoyllysine => Acetyl-CoA + Enzyme N6-(dihydrolipoyl)lysine. Acetyl-CoA + Enzyme N6-(dihydrolipoyl)lysine <=> CoA + [Dihydrolipoyllysine-residue acetyltransferase] S-acetyldihydrolipoyllysine (R02569, EC 2.3.1.12). Catalysed by pyruvate dehydrogenase E2 component (dihydrolipoyllysine-residue acetyltransferase): sucB (HEP84_16865), HEP84_53915.
- Alternative to steps 1-3: Pyruvate => Acetyl-CoA. Pyruvate + CoA + NAD+ <=> Acetyl-CoA + CO2 + NADH + H+ (R00209, EC 1.2.1.104). Catalysed by pyruvate dehydrogenase E1 component: aceE; dihydrolipoyl dehydrogenase: lpdA (HEP84_08035), lpdA (HEP84_16860); pyruvate dehydrogenase E2 component (dihydrolipoyllysine-residue acetyltransferase): sucB, HEP84_53915.
(4) Enzyme N6-(dihydrolipoyl)lysine <=> Enzyme N6-(lipoyl)lysine. Enzyme N6-(dihydrolipoyl)lysine + NAD+ <=> Enzyme N6-(lipoyl)lysine + NADH + H+ (R07618, EC 1.8.1.4). Catalysed by dihydrolipoyl dehydrogenase: lpdA.

[Reaction sequence 2]
(1) Octanoyl-[acp] => [Lipoyl-carrier protein E2]-N6-octanoyl-L-lysine. Octanoyl-[acp] + Lipoyl-carrier protein E2 <=> [Lipoyl-carrier protein E2]-N6-octanoyl-L-lysine + Acyl-carrier protein (R12427, EC 2.3.1.181). Catalysed by lipoyl(octanoyl) transferase: lipB (HEP84_16925), lipB (HEP84_50580).
(2) [Lipoyl-carrier protein E2]-N6-octanoyl-L-lysine => Enzyme N6-(dihydrolipoyl)lysine. [Lipoyl-carrier protein E2]-N6-octanoyl-L-lysine + [Fe-S] cluster scaffold protein carrying a [4Fe-4S]2+ cluster + 2 S-Adenosyl-L-methionine + 2 Reduced [2Fe-2S] ferredoxin + 8 H+ <=> Enzyme N6-(dihydrolipoyl)lysine + [Fe-S] cluster scaffold protein + 2 Hydrogen sulfide + 4 Fe2+ + 2 L-Methionine + 2 5'-Deoxyadenosine + 2 Oxidized [2Fe-2S] ferredoxin (R12423, EC 2.8.1.8). Catalysed by lipoyl synthase: lipA (HEP84_16930).
(3) From the substrate of step 1: Octanoyl-[acp] => [Glycine cleavage system H]-N6-octanoyl-L-lysine. Octanoyl-[acp] + Glycine cleavage system H <=> [Glycine cleavage system H]-N6-octanoyl-L-lysine + Acyl-carrier protein (R12428, EC 2.3.1.181). Catalysed by lipoyl(octanoyl) transferase: lipB.
(4) [Glycine cleavage system H]-N6-octanoyl-L-lysine => Dihydrolipoylprotein. [Glycine cleavage system H]-N6-octanoyl-L-lysine + [Fe-S] cluster scaffold protein carrying a [4Fe-4S]2+ cluster + 2 S-Adenosyl-L-methionine + 2 Reduced [2Fe-2S] ferredoxin + 8 H+ <=> Dihydrolipoylprotein + [Fe-S] cluster scaffold protein + 2 Hydrogen sulfide + 4 Fe2+ + 2 L-Methionine + 2 5'-Deoxyadenosine + 2 Oxidized [2Fe-2S] ferredoxin (R12424, EC 2.8.1.8). Catalysed by lipoyl synthase: lipA.

[Reaction sequence 3]
(1) Glycine + Lipoylprotein <=> [Protein]-S8-aminomethyldihydrolipoyllysine + CO2 (R03425, EC 1.4.4.2). Catalysed by glycine cleavage system P protein (glycine dehydrogenase): gcvP (HEP84_11740).
(2) [Protein]-S8-aminomethyldihydrolipoyllysine + Tetrahydrofolate <=> Dihydrolipoylprotein + 5,10-Methylenetetrahydrofolate + Ammonia (R04125, EC 2.1.2.10). Catalysed by glycine cleavage system T protein (aminomethyltransferase): gcvT (HEP84_34860).
(3) Dihydrolipoylprotein <=> Lipoylprotein. Dihydrolipoylprotein + NAD+ <=> Lipoylprotein + NADH + H+ (R03815, EC 1.8.1.4). Catalysed by dihydrolipoyl dehydrogenase: lpdA.
(4) From the substrate of step 2: Glycine + Tetrahydrofolate => Ammonia + 5,10-Methylenetetrahydrofolate. Glycine + Tetrahydrofolate + NAD+ <=> 5,10-Methylenetetrahydrofolate + Ammonia + CO2 + NADH + H+ (R01221, EC 1.4.1.27). Catalysed by glycine cleavage system P protein (glycine dehydrogenase): gcvP; dihydrolipoyl dehydrogenase: lpdA; glycine cleavage system T protein (aminomethyltransferase): gcvT; glycine cleavage system H protein: gcvH (HEP84_34855), gcvH (HEP84_47600).

[Further reactions]
- Links Enzyme N6-(dihydrolipoyl)lysine + 2-Methylpropanoyl-CoA and [Dihydrolipoyllysine-residue (2-methylpropanoyl)transferase] S-(2-methylpropanoyl)dihydrolipoyllysine. 2-Methylpropanoyl-CoA + Enzyme N6-(dihydrolipoyl)lysine <=> CoA + [Dihydrolipoyllysine-residue (2-methylpropanoyl)transferase] S-(2-methylpropanoyl)dihydrolipoyllysine (R02662, EC 2.3.1.168). Catalysed by 2-oxoisovalerate dehydrogenase E2 component (dihydrolipoyl transacylase): HEP84_26950, HEP84_27030.
- Links Enzyme N6-(dihydrolipoyl)lysine + (S)-2-Methylbutanoyl-CoA and [Dihydrolipoyllysine-residue (2-methylpropanoyl)transferase] S-(2-methylbutanoyl)dihydrolipoyllysine. (S)-2-Methylbutanoyl-CoA + Enzyme N6-(dihydrolipoyl)lysine <=> CoA + [Dihydrolipoyllysine-residue (2-methylpropanoyl)transferase] S-(2-methylbutanoyl)dihydrolipoyllysine (R03174, EC 2.3.1.168). Catalysed by 2-oxoisovalerate dehydrogenase E2 component (dihydrolipoyl transacylase): HEP84_26950, HEP84_27030.
- Links Enzyme N6-(dihydrolipoyl)lysine + 3-Methylbutanoyl-CoA and [Dihydrolipoyllysine-residue (2-methylpropanoyl)transferase] S-(3-methylbutanoyl)dihydrolipoyllysine. 3-Methylbutanoyl-CoA + Enzyme N6-(dihydrolipoyl)lysine <=> CoA + [Dihydrolipoyllysine-residue (2-methylpropanoyl)transferase] S-(3-methylbutanoyl)dihydrolipoyllysine (R04097, EC 2.3.1.168). Catalysed by 2-oxoisovalerate dehydrogenase E2 component (dihydrolipoyl transacylase): HEP84_26950, HEP84_27030.
- 2-Oxoglutarate + Thiamin diphosphate => 3-Carboxy-1-hydroxypropyl-ThPP. 2-Oxoglutarate + Thiamin diphosphate <=> 3-Carboxy-1-hydroxypropyl-ThPP + CO2 (R00621, EC 1.2.4.2). Catalysed by multifunctional 2-oxoglutarate metabolism enzyme: HEP84_33800.
- 3-Carboxy-1-hydroxypropyl-ThPP + Enzyme N6-(lipoyl)lysine <=> [Dihydrolipoyllysine-residue succinyltransferase] S-succinyldihydrolipoyllysine + Thiamin diphosphate (R03316, EC 1.2.4.2). Catalysed by multifunctional 2-oxoglutarate metabolism enzyme: HEP84_33800.
- Links Thiamin diphosphate + 3-Methyl-2-oxobutanoic acid and 2-Methyl-1-hydroxypropyl-ThPP. 3-Methyl-2-oxobutanoic acid + Thiamin diphosphate <=> 2-Methyl-1-hydroxypropyl-ThPP + CO2 (R07599, EC 1.2.4.4). Catalysed by 2-oxoisovalerate dehydrogenase E1 component subunit alpha: pdhA (HEP84_27020); 2-oxoisovalerate dehydrogenase E1 component subunit beta: HEP84_26945, HEP84_27025; 2-oxoisovalerate dehydrogenase E1 component: HEP84_53910.
- Links 2-Methyl-1-hydroxypropyl-ThPP + Enzyme N6-(lipoyl)lysine and Thiamin diphosphate + [Dihydrolipoyllysine-residue (2-methylpropanoyl)transferase] S-(2-methylpropanoyl)dihydrolipoyllysine. 2-Methyl-1-hydroxypropyl-ThPP + Enzyme N6-(lipoyl)lysine <=> [Dihydrolipoyllysine-residue (2-methylpropanoyl)transferase] S-(2-methylpropanoyl)dihydrolipoyllysine + Thiamin diphosphate (R07600, EC 1.2.4.4). Catalysed by 2-oxoisovalerate dehydrogenase E1 component subunit alpha: pdhA; 2-oxoisovalerate dehydrogenase E1 component subunit beta: HEP84_26945, HEP84_27025; 2-oxoisovalerate dehydrogenase E1 component: HEP84_53910.
- Links Thiamin diphosphate + 4-Methyl-2-oxopentanoate and 3-Methyl-1-hydroxybutyl-ThPP. 4-Methyl-2-oxopentanoate + Thiamin diphosphate <=> 3-Methyl-1-hydroxybutyl-ThPP + CO2 (R07601, EC 1.2.4.4). Catalysed by 2-oxoisovalerate dehydrogenase E1 component subunit alpha: pdhA; 2-oxoisovalerate dehydrogenase E1 component subunit beta: HEP84_26945, HEP84_27025; 2-oxoisovalerate dehydrogenase E1 component: HEP84_53910.
- Links 3-Methyl-1-hydroxybutyl-ThPP + Enzyme N6-(lipoyl)lysine and Thiamin diphosphate + [Dihydrolipoyllysine-residue (2-methylpropanoyl)transferase] S-(3-methylbutanoyl)dihydrolipoyllysine. 3-Methyl-1-hydroxybutyl-ThPP + Enzyme N6-(lipoyl)lysine <=> [Dihydrolipoyllysine-residue (2-methylpropanoyl)transferase] S-(3-methylbutanoyl)dihydrolipoyllysine + Thiamin diphosphate (R07602, EC 1.2.4.4). Catalysed by 2-oxoisovalerate dehydrogenase E1 component subunit alpha: pdhA; 2-oxoisovalerate dehydrogenase E1 component subunit beta: HEP84_26945, HEP84_27025; 2-oxoisovalerate dehydrogenase E1 component: HEP84_53910.
- Links Thiamin diphosphate + (S)-3-Methyl-2-oxopentanoic acid and 2-Methyl-1-hydroxybutyl-ThPP. (S)-3-Methyl-2-oxopentanoic acid + Thiamin diphosphate <=> 2-Methyl-1-hydroxybutyl-ThPP + CO2 (R07603, EC 1.2.4.4). Catalysed by 2-oxoisovalerate dehydrogenase E1 component subunit alpha: pdhA; 2-oxoisovalerate dehydrogenase E1 component subunit beta: HEP84_26945, HEP84_27025; 2-oxoisovalerate dehydrogenase E1 component: HEP84_53910.
- Links 2-Methyl-1-hydroxybutyl-ThPP + Enzyme N6-(lipoyl)lysine and Thiamin diphosphate + [Dihydrolipoyllysine-residue (2-methylpropanoyl)transferase] S-(2-methylbutanoyl)dihydrolipoyllysine. 2-Methyl-1-hydroxybutyl-ThPP + Enzyme N6-(lipoyl)lysine <=> [Dihydrolipoyllysine-residue (2-methylpropanoyl)transferase] S-(2-methylbutanoyl)dihydrolipoyllysine + Thiamin diphosphate (R07604, EC 1.2.4.4). Catalysed by 2-oxoisovalerate dehydrogenase E1 component subunit alpha: pdhA; 2-oxoisovalerate dehydrogenase E1 component subunit beta: HEP84_26945, HEP84_27025; 2-oxoisovalerate dehydrogenase E1 component: HEP84_53910.
- [Dihydrolipoyllysine-residue succinyltransferase] S-succinyldihydrolipoyllysine => Succinyl-CoA + Enzyme N6-(dihydrolipoyl)lysine. Succinyl-CoA + Enzyme N6-(dihydrolipoyl)lysine <=> CoA + [Dihydrolipoyllysine-residue succinyltransferase] S-succinyldihydrolipoyllysine (R02570, EC 2.3.1.61). Catalysed by multifunctional 2-oxoglutarate metabolism enzyme: HEP84_33800.
- (R)-Lipoate => Lipoyl-AMP. ATP + (R)-Lipoate <=> Diphosphate + Lipoyl-AMP (R07770, EC 6.3.1.20). Catalysed by lipoate---protein ligase: HEP84_40450.
- Octanoic acid => [Lipoyl-carrier protein E2]-N6-octanoyl-L-lysine. ATP + Octanoic acid + Lipoyl-carrier protein E2 <=> [Lipoyl-carrier protein E2]-N6-octanoyl-L-lysine + AMP + Diphosphate (R12429, EC 6.3.1.20). Catalysed by lipoate---protein ligase: HEP84_40450.
- (R)-Lipoate => Lipoylprotein. ATP + (R)-Lipoate + Glycine cleavage system H <=> Lipoylprotein + AMP + Diphosphate (R12433, EC 6.3.1.20). Catalysed by lipoate---protein ligase: HEP84_40450.
- Dihydrolipoate => Dihydrolipoyl-AMP. ATP + Dihydrolipoate <=> Dihydrolipoyl-AMP + Diphosphate (R12434). Catalysed by lipoate---protein ligase: HEP84_40450.
- (R)-Lipoate => Enzyme N6-(lipoyl)lysine. ATP + (R)-Lipoate + Lipoyl-carrier protein E2 <=> Enzyme N6-(lipoyl)lysine + AMP + Diphosphate (R12449, EC 6.3.1.20). Catalysed by lipoate---protein ligase: HEP84_40450.

The pathway described above: Lipoic acid metabolism - Streptomyces sp. RLB1-33
KEGG pathway strl00785
Class: Metabolism > Metabolism of cofactors and vitamins

[Modules complete in this genome]
- Glycine cleavage system (M00621)
- Pyruvate oxidation, pyruvate => acetyl-CoA (M00307)
- Lipoic acid biosynthesis, plants and bacteria, octanoyl-ACP => dihydrolipoyl-E2/H (M00881)
